1196186.3 (emmamglass/PATHGENN): Exchange and demand reactions
Organism: Listeria monocytogenes serotype 1/2a str. 08-7669
43 reactions.

Boundary reactions, extracellular, both ways: K+; L-Tryptophan; L-Tyrosine; HYXN; L-Arginine; Co2+; Folate; L-Lysine; Phosphate; Na+; Cl-; Ca2+; L-Glutamate; Riboflavin; Pyridoxol; Fe2+; L-Histidine; BIOT; Mn2+; PAN; Mg; Thyminose; L-Methionine; L-Leucine; L-Proline; L-Isoleucine; L-Valine; L-Cysteine; Nicotinamide; L-Alanine; L-Asparagine; L-Aspartate; L-Glutamine; Glycine; L-Phenylalanine; L-Serine; L-Threonine; D-Glucose.

Boundary reactions, cytosol, both ways: Sulfite; O2; H2O2; N2.

Boundary reactions, cytosol, leaves the system: Biomass.